iCN1361 (SBRCNottingham/CnecatorGSM): Pyrimidine metabolism
Organism: Cupriavidus necator H16
11 reactions and 21 genes.
The model file names no subsystems; reactions are grouped by the subsystem or pathway that their identifiers have in BiGG, VMH, KEGG or MetaCyc, so a group may be only a fragment of its pathway.

1. ASPCARBTRANS-RXN (R_ASPCARBTRANS_RXN), EC 2.1.3.2
   carbamoyl phosphate + L-aspartate <-> N-carbamoyl-L-aspartate + H+ + phosphate  (cytosol)
   Genes: pyrB

2. DIHYDROPYRIMIDINASE-RXN (R_DIHYDROPYRIMIDINASE_RXN), EC 3.5.2.2
   5,6-dihydrouracil + H2O <-> 3-ureidopropanoate + H+  (cytosol)
   Genes: h16_A0068 or h16_A3075 or hyuAB

3. DURIDKI-RXN (R_DURIDKI_RXN), EC 2.7.1.145
   ATP + 2'-deoxyuridine <-> ADP + dUMP + H+  (cytosol)
   Genes: h16_A3083

4. THYMIDYLATESYN-RXN (R_THYMIDYLATESYN_RXN), EC 2.1.1.45
   dUMP + 5,10-methylenetetrahydropteroyl mono-L-glutamate <-> 7,8-dihydrofolate monoglutamate + dTMP  (cytosol)
   Genes: thyA

5. THYKI-RXN (R_THYKI_RXN), EC 2.7.1.145
   ATP + thymidine <-> ADP + H+ + dTMP  (cytosol)
   Genes: h16_A3083

6. RXN-11211 (R_RXN_11211), EC 3.5.2.2
   5,6-dihydrothymine + H2O <-> 3-(carbamoylamino)-2-methylpropanoate + H+  (cytosol)
   Genes: hyuAB or h16_A0068 or h16_A3075

7. RXN-14118 (R_RXN_14118), EC 3.5.4.13
   CTP + H+ + H2O -> ammonium + UTP  (cytosol)
   Genes: dcd

8. THIOREDOXIN-REDUCT-NADPH-RXN (R_THIOREDOXIN_REDUCT_NADPH_RXN), EC 1.8.1.9
   NADPH + Ox_Thioredoxin + H+ -> NADP+ + Red_Thioredoxin  (cytosol)
   Genes: h16_B1092 or h16_B1422 or h16_A0753 or trxB1 or h16_A1779 or trxB2

9. DIHYDROOROTATE-DEHYDROGENASE-RXN (R_DIHYDROOROTATE_DEHYDROGENASE_RXN), EC 1.3.5.2
   (S)-dihydroorotate + UQ <-> orotate + UQH2  (cytosol)

10. DUTP-PYROP-RXN (R_DUTP_PYROP_RXN)
   dUTP + H2O -> dUMP + diphosphate + H+  (cytosol)
   Genes: dut or h16_A1065 or h16_A0898

11. RXN0-5398 (R_RXN0_5398), EC 4.2.1.70
   pseudouridine 5'-phosphate + H2O -> RIBOSE_5P + uracil  (cytosol)
   Genes: rluA1 or rsuA1 or rluA2 or rsuA2 or truA2

Genes: pyrB, h16_A0068, h16_A3075, hyuAB, h16_A3083, dut, h16_A1065, h16_A0898, rluA1, rsuA1, rluA2, rsuA2, truA2, dcd, h16_B1092, h16_B1422, h16_A0753, trxB1, h16_A1779, trxB2, thyA